Alanine, aspartate and glutamate metabolism in an organism or community that the file does not name
Subsystem of Bdellovibrionota (hariszaf/metabolic_toy_model), a genome-scale metabolic model of an organism or community that the file does not name. It holds 14 reactions and 16 genes.
The model file names no subsystems; reactions are grouped by the subsystem or pathway that their identifiers have in BiGG, VMH, KEGG or MetaCyc, so a group may be only a fragment of its pathway.

- H2O + NADP + 4-Oxobutanoate => NADPH + Succinate + 2 H+ in the cytosol. Succinate-semialdehyde:NADP+ oxidoreductase (EC 1.2.1.16, 1.2.1.79), encoded by ENSB:GFzwGVaLcbcwKXr.
- H2O + 2 ATP + CO2 + NH3 => 2 ADP + Phosphate + 3 H+ + Carbamoylphosphate in the cytosol. Carbon-dioxide:ammonia ligase (ADP-forming,carbamate-phosphorylating) (EC 6.3.4.16, 6.3.4.16-), encoded by ENSB:p3jZs6bqFkDI72z.
- H2O + NAD + L-Alanine <=> NADH + NH3 + Pyruvate + H+ in the cytosol. L-Alanine:NAD+ oxidoreductase (deaminating) (EC 1.4.1.1), encoded by ENSB:7PAiFMGI3sckPJ1.
- 2 H2O + NADP + 1-Pyrroline-5-carboxylate <=> NADPH + L-Glutamate + H+ in the cytosol. (S)-1-pyrroline-5-carboxylate:NADP+ oxidoreductase (EC 1.5.1.12), encoded by ENSB:ZR_H5n7ZC07QQKV.
- L-Glutamine + D-fructose-6-phosphate <=> L-Glutamate + D-Glucosamine phosphate in the cytosol. L-glutamine:D-fructose-6-phosphate isomerase (deaminating) (EC 2.6.1.16), encoded by ENSB:JO_Jar4jyaYvp_0.
- H2O + NAD + L-Glutamate <=> NADH + NH3 + 2-Oxoglutarate + H+ in the cytosol. L-Glutamate:NAD+ oxidoreductase (deaminating) (EC 1.4.1.2, 1.4.1.3, 1.4.1.4), encoded by ENSB:7S3cv5WePjiSeAe.
- H2O + NADP + L-Glutamate <=> NADPH + NH3 + 2-Oxoglutarate + H+ in the cytosol. L-Glutamate:NADP+ oxidoreductase (deaminating) (EC 1.4.1.3, 1.4.1.4), encoded by ENSB:7S3cv5WePjiSeAe.
- 2-Oxoglutarate + L-Aspartate <=> L-Glutamate + Oxaloacetate in the cytosol. L-Aspartate:2-oxoglutarate aminotransferase (EC 2.6.1.1), encoded by ENSB:v0lNWpsLiqwxN_B or ENSB:A84wwXlo-TN1-Jx.
- ATP + NH3 + L-Glutamate => ADP + Phosphate + L-Glutamine + H+ in the cytosol. L-Glutamate:ammonia ligase (ADP-forming) (EC 6.3.1.2), encoded by ENSB:Id_Km5MJn2oMW5a.
- H2O + ATP + L-Aspartate + L-Glutamine => PPi + AMP + L-Glutamate + 2 H+ + L-Asparagine in the cytosol. L-aspartate:L-glutamine amido-ligase (AMP-forming) (EC 6.3.5.4), encoded by ENSB:bhNV3MXk6fRuvTE.
- H2O + L-Asparagine => NH3 + L-Aspartate in the cytosol. L-Asparagine amidohydrolase (EC 3.5.1.1, 3.5.1.38), encoded by ENSB:XE12ios5Mm13DwD.
- H2O + O2 + L-Aspartate => NH3 + H2O2 + Oxaloacetate in the cytosol. L-Aspartic acid:oxygen oxidoreductase (deaminating) (EC 1.4.3.16, 1.4.3.2), encoded by ENSB:KjVWP7i-_IO_EnN.
- L-Aspartate <=> NH3 + Fumarate in the cytosol. L-Aspartate ammonia-lyase (EC 3.5.1.38, 4.3.1.1), encoded by ENSB:l-LwdrnVCNB561m.
- H2O + L-Glutamine => NH3 + L-Glutamate in the cytosol. L-Glutamine amidohydrolase (EC 3.5.1.2, 3.5.1.38, 6.3.5.4), encoded by ENSB:lXJ9NmADMnAP2mz or ENSB:drijPqFQCXcEKdG or ENSB:RSM7yYk3_MgQBiY.